# Glutathione metabolism - Streptomyces sp. SM17
KEGG pathway stsm00480
Organism: Streptomyces sp. SM17 (Prokaryotes > Bacteria > Actinomycetota > Streptomyces)
Derived from the reference map by orthology, which does not show that the pathway is active here.
Only part of this genome's gene assignments is listed here.
Class: Metabolism > Metabolism of other amino acids

## Reactions
* L-Glutamate => gamma-L-Glutamyl-L-cysteine. ATP + L-Glutamate + L-Cysteine <=> ADP + Orthophosphate + gamma-L-Glutamyl-L-cysteine (R00894, EC 6.3.2.2). Catalysed by glutamate---cysteine ligase: egtA (B9S66_01485).
* Cys-Gly => Glycine + L-Cysteine. Cys-Gly + H2O <=> L-Cysteine + Glycine (R00899, EC 3.4.11.2). Catalysed by aminopeptidase N: pepN (B9S66_08375).
* R-S-Cysteinylglycine => S-Substituted L-cysteine + Glycine. R-S-Cysteinylglycine + H2O <=> S-Substituted L-cysteine + Glycine (R04951, EC 3.4.11.2). Catalysed by aminopeptidase N: pepN.
